# Cardiolipin Biosynthesis CL(20:4(5Z,8Z,11Z,14Z)/16:1(9Z)/20:2(11Z,14Z)/18:0) (SMP0236482)

Organism: Homo sapiens
Category: Metabolite Pathway / Metabolic

## Summary
Cardiolipin (CL) is an important component of the inner mitochondrial membrane where it constitutes about 20% of the total lipid composition. It is essential for the optimal function of numerous enzymes that are involved in mitochondrial energy metabolism (Wikipedia). Cardiolipin biosynthesis occurs mainly in the mitochondria, but there also exists an alternative synthesis route for CDP-diacylglycerol that takes place in the endoplasmic reticulum. This second route may supplement this pathway. All membrane-localized enzymes are coloured dark green in the image. First, dihydroxyacetone phosphate (or glycerone phosphate) from glycolysis is used by the cytosolic enzyme glycerol-3-phosphate dehydrogenase [NAD(+)] to synthesize sn-glycerol 3-phosphate. Second, the mitochondrial outer membrane enzyme glycerol-3-phosphate acyltransferase esterifies an acyl-group to the sn-1 position of sn-glycerol 3-phosphate to form 1-acyl-sn-glycerol 3-phosphate (lysophosphatidic acid or LPA). Third, the enzyme 1-acyl-sn-glycerol-3-phosphate acyltransferase converts LPA into phosphatidic acid (PA or 1,2-diacyl-sn-glycerol 3-phosphate) by esterifying an acyl-group to the sn-2 position of the glycerol backbone. PA is then transferred to the inner mitochondrial membrane to continue cardiolipin synthesis. Fourth, magnesium-dependent phosphatidate cytidylyltransferase catalyzes the conversion of PA into CDP-diacylglycerol. Fifth, CDP-diacylglycerol--glycerol-3-phosphate 3-phosphatidyltransferase synthesizes phosphatidylglycerophosphate (PGP). Sixth, phosphatidylglycerophosphatase and protein-tyrosine phosphatase dephosphorylates PGP to form phosphatidylglycerol (PG). Last, cardiolipin synthase catalyzes the synthesis of cardiolipin by transferring a phosphatidyl group from a second CDP-diacylglycerol to PG. It requires a divalent metal cation cofactor.

## Reactions among these elements
1. Dihydroxyacetone phosphate + NADH => Glycerol 3-phosphate + NAD; enzyme: Glycerol-3-phosphate dehydrogenase [NAD(+)], cytoplasmic (GPD1)
2. Arachidonyl-CoA + Glycerol 3-phosphate => Coenzyme A + LysoPA(20:4(5Z,8Z,11Z,14Z)/0:0); enzyme: Glycerol-3-phosphate acyltransferase (GPAM)
3. LysoPA(20:4(5Z,8Z,11Z,14Z)/0:0) + Palmitoleyl-CoA => PA(20:4(5Z,8Z,11Z,14Z)/16:1(9Z)) + Coenzyme A; enzyme: 1-Acyl-sn-glycerol-3-phosphate acyltransferase epsilon (AGPAT5)
4. Cytidine triphosphate + PA(20:4(5Z,8Z,11Z,14Z)/16:1(9Z)) => Pyrophosphate + CDP-DG(20:4(5Z,8Z,11Z,14Z)/16:1(9Z)); enzyme: Phosphatidate cytidylyltransferase 2 (CDS2)
5. CDP-DG(20:4(5Z,8Z,11Z,14Z)/16:1(9Z)) + Glycerol 3-phosphate => PGP(20:4(5Z,8Z,11Z,14Z)/16:1(9Z)) + Cytidine monophosphate; enzyme: CDP-diacylglycerol--glycerol-3-phosphate 3-phosphatidyltransferase, mitochondrial (PGS1)

## Proteins
Glycerol-3-phosphate dehydrogenase [NAD(+)], cytoplasmic (GPD1, P21695); 1-Acyl-sn-glycerol-3-phosphate acyltransferase epsilon (AGPAT5, Q9NUQ2); Phosphatidate cytidylyltransferase 2 (CDS2, O95674); CDP-diacylglycerol--glycerol-3-phosphate 3-phosphatidyltransferase, mitochondrial (PGS1, Q32NB8); Phosphatidylglycerophosphatase and protein-tyrosine phosphatase 1 (PTPMT1, Q8WUK0); Cardiolipin synthase (CRLS1, Q9UJA2); Glycerol-3-phosphate acyltransferase

## Genes in the diagram
GPAM

## Metabolites
Arachidonyl-CoA; CDP-DG(20:4(5Z,8Z,11Z,14Z)/16:1(9Z)); Coenzyme A; Cytidine monophosphate; Cytidine triphosphate; Dihydroxyacetone phosphate; Glycerol 3-phosphate; Hydrogen Ion; LysoPA(20:4(5Z,8Z,11Z,14Z)/0:0); NAD; NADH; PA(20:4(5Z,8Z,11Z,14Z)/16:1(9Z)); Palmitoleyl-CoA; PG(16:0/16:0); PGP(20:4(5Z,8Z,11Z,14Z)/16:1(9Z)); Phosphate; Pyrophosphate; Water

## References
PMID 16678169, PMID 21173190, PMID 22409430, PMID 16460752, PMID 24549054, PMID 7772607, PMID 14702039, PMID 17974005